A KEGG organism pathway
Organism: Chlamydia trachomatis L2b/Canada2 (Prokaryotes > Bacteria > Chlamydiota > Chlamydia)
Genes are placed on KEGG's reference pathway by orthology. The organism may not use every step.

## Genes
  L2BCAN2_00760: type III secretion system protein [K02409]
  L2BCAN2_00759: hypothetical protein [K02411]
  L2BCAN2_00758: type III secretion system ATPase [K02412; EC 7.4.2.8]
  L2BCAN2_00707: type III secretion system protein [K02417]
  L2BCAN2_00063: type III secretion system protein [K02400]
  L2BCAN2_00646: RNA polymerase sigma factor [K03086]
  L2BCAN2_00640: RNA polymerase factor sigma-54 [K03092]
  L2BCAN2_00064: RNA polymerase sigma factor sigma-28 [K02405]

This pathway is Flagellar assembly - Chlamydia trachomatis L2b/Canada2.
KEGG pathway ctln02040
Class: Cellular Processes > Cell motility
